Nucleotide Salvage Pathway in an organism or community that the file does not name
Subsystem of NT5022 (franciscozorrilla/melanie_screen_GEMs), a genome-scale metabolic model of an organism or community that the file does not name. It holds 96 reactions and 32 genes.
The model file names no subsystems; reactions are grouped by the subsystem or pathway that their identifiers have in BiGG, VMH, KEGG or MetaCyc, so a group may be only a fragment of its pathway.

1. 3'-nucleotidase (AMP) (periplasm), EC 3.1.3.6
   3'-AMP + H2O -> Adenosine + Phosphate  (periplasm)

2. Adenylate kinase, EC 2.7.4.3
   AMP + ATP <-> 2 ADP  (cytosol)
   Genes: NZ_CP028341_1_356

3. Adentylate kinase (GTP), EC 2.7.4.4
   AMP + GTP <-> ADP + GDP  (cytosol)
   Genes: NZ_CP028341_1_356

4. Adenylate cyclase, EC 4.6.1.1
   ATP -> CAMP + Diphosphate  (cytosol)
   Genes: NZ_CP028341_1_930

5. 3',5'-cyclic-nucleotide phosphodiesterase, EC 3.1.4.53
   CAMP + H2O -> AMP + H+  (cytosol)

6. ADPribose diphosphatase, EC 3.6.1.13
   ADPribose + H2O -> AMP + 2 H+ + Alpha-D-Ribose 5-phosphate  (cytosol)
   Genes: NZ_CP028341_1_1300 or NZ_CP028341_1_1319 or NZ_CP028341_1_1444 or NZ_CP028341_1_775

7. Ap4A synthetase, EC 2.7.7
   2 ATP + H+ -> P1,P4-Bis(5'-adenosyl) tetraphosphate + Diphosphate  (cytosol)
   Genes: NZ_CP028341_1_390

8. Ap4A hydrolase, EC 3.6.1.41
   P1,P4-Bis(5'-adenosyl) tetraphosphate + H2O -> 2 ADP + 2 H+  (cytosol)

9. ATP amine hydrolysis (spontaneous), EC 3.5.4.18
   ATP + H+ + H2O -> ITP + Ammonium  (cytosol)
   Genes: none (spontaneous)

10. Adentylate kinase (ITP)
   AMP + ITP <-> ADP + IDP  (cytosol)
   Genes: NZ_CP028341_1_356

11. Nucleoside-triphosphatase (ITP), EC 3.6.1.5
   H2O + ITP -> H+ + IDP + Phosphate  (cytosol)

12. Nucleoside triphosphate pyrophosphorylase (itp), EC 3.6.1.8
   H2O + ITP -> H+ + IMP + Diphosphate  (cytosol)
   Genes: NZ_CP028341_1_239

13. CMP nucleosidase, EC 3.2.2.10
   CMP + H2O -> Cytosine + Alpha-D-Ribose 5-phosphate  (cytosol)

14. Cytosine deaminase, EC 3.5.4.1
   Cytosine + H+ + H2O -> Ammonium + Uracil  (cytosol)
   Genes: NZ_CP028341_1_1737

15. Deoxyuridine phosphorylase, EC 2.4.2.4
   Deoxyuridine + Phosphate <-> 2-Deoxy-D-ribose 1-phosphate + Uracil  (cytosol)

16. Purine-nucleoside phosphorylase (Deoxyadenosine), EC 2.4.2.1
   Deoxyadenosine + Phosphate <-> 2-Deoxy-D-ribose 1-phosphate + Adenine  (cytosol)

17. Purine-nucleoside phosphorylase (Deoxyguanosine), EC 2.4.2.4
   Deoxyguanosine + Phosphate <-> 2-Deoxy-D-ribose 1-phosphate + Guanine  (cytosol)

18. Purine-nucleoside phosphorylase (Deoxyinosine), EC 2.4.2.4
   Deoxyinosine + Phosphate <-> 2-Deoxy-D-ribose 1-phosphate + Hypoxanthine  (cytosol)

19. Thymidine phosphorylase, EC 2.4.2.4
   Phosphate + Thymidine <-> 2-Deoxy-D-ribose 1-phosphate + Thymine  (cytosol)

20. Hypoxanthine phosphoribosyltransferase (Hypoxanthine), EC 2.4.2.8
   Hypoxanthine + 5-Phospho-alpha-D-ribose 1-diphosphate -> IMP + Diphosphate  (cytosol)
   Genes: NZ_CP028341_1_412

21. Guanine phosphoribosyltransferase, EC 2.4.2.8
   Guanine + 5-Phospho-alpha-D-ribose 1-diphosphate -> GMP + Diphosphate  (cytosol)
   Genes: NZ_CP028341_1_412 or NZ_CP028341_1_906

22. Guanylate kinase (GMP:ATP), EC 2.7.4.8
   ATP + GMP <-> ADP + GDP  (cytosol)
   Genes: NZ_CP028341_1_552

23. Purine-nucleoside phosphorylase (Guanosine), EC 2.4.2.15
   Guanosine + Phosphate <-> Guanine + Alpha-D-Ribose 1-phosphate  (cytosol)

24. Purine-nucleoside phosphorylase (Adenosine), EC 2.4.2.1
   Adenosine + Phosphate <-> Adenine + Alpha-D-Ribose 1-phosphate  (cytosol)

25. Adenine phosphoribosyltransferase, EC 2.4.2.8
   Adenine + 5-Phospho-alpha-D-ribose 1-diphosphate -> AMP + Diphosphate  (cytosol)
   Genes: NZ_CP028341_1_906

26. Purine-nucleoside phosphorylase (Xanthosine), EC 2.4.2.1
   Phosphate + Xanthosine <-> Alpha-D-Ribose 1-phosphate + Xanthine  (cytosol)

27. Xanthine dehydrogenase, EC 1.17.1.4
   H2O + NAD+ + Xanthine -> H+ + NADH + Urate  (cytosol)

28. Xanthine phosphoribosyltransferase, EC 2.4.2.8
   5-Phospho-alpha-D-ribose 1-diphosphate + Xanthine -> Diphosphate + Xanthosine 5'-phosphate  (cytosol)
   Genes: NZ_CP028341_1_786

29. Uracil phosphoribosyltransferase, EC 2.4.2.9
   5-Phospho-alpha-D-ribose 1-diphosphate + Uracil -> Diphosphate + UMP  (cytosol)
   Genes: NZ_CP028341_1_135

30. 5'-nucleotidase (UMP), EC 3.1.3.5
   H2O + UMP -> Phosphate + Uridine  (cytosol)
   Genes: NZ_CP028341_1_557

31. UMP kinase, EC 2.7.4.4
   ATP + UMP <-> ADP + UDP  (cytosol)
   Genes: NZ_CP028341_1_882

32. Cytidylate kinase (CMP), EC 2.7.4.25
   ATP + CMP <-> ADP + CDP  (cytosol)

33. Nucleoside-diphosphate kinase (ATP:CDP), EC 2.7.4.6
   ATP + CDP <-> ADP + CTP  (cytosol)

34. Nucleoside triphosphate pyrophosphorylase (ctp), EC 3.6.1.8
   CTP + H2O -> CMP + H+ + Diphosphate  (cytosol)
   Genes: NZ_CP028341_1_1788

35. Ribonucleoside triphosphate reductase  CTP, EC 1.17.4.2
   CTP + Reduced thioredoxin -> DCTP + H2O + Oxidized thioredoxin  (cytosol)
   Genes: NZ_CP028341_1_1431 or NZ_CP028341_1_1510

36. DCTP deaminase, EC 3.5.4.13
   DCTP + H+ + H2O -> DUTP + Ammonium  (cytosol)
   Genes: NZ_CP028341_1_1740

37. DUTP diphosphatase, EC 3.6.1.23
   DUTP + H2O -> DUMP + H+ + Diphosphate  (cytosol)
   Genes: NZ_CP028341_1_1233

38. 5'-nucleotidase (dUMP), EC 3.1.3.89
   DUMP + H2O -> Deoxyuridine + Phosphate  (cytosol)
   Genes: NZ_CP028341_1_557

39. Deoxyuridine kinase (ATP:Deoxyuridine), EC 2.7.1.21
   ATP + Deoxyuridine -> ADP + DUMP + H+  (cytosol)

40. Thymidylate synthase, EC 2.1.1.45
   DUMP + 5,10-Methylenetetrahydrofolate -> 7,8-Dihydrofolate + DTMP  (cytosol)
   Genes: NZ_CP028341_1_402

41. DTMP kinase, EC 2.7.4.9
   ATP + DTMP <-> ADP + DTDP  (cytosol)
   Genes: NZ_CP028341_1_170

42. Nucleoside-diphosphate kinase (ATP:dTDP), EC 2.7.4.6
   ATP + DTDP <-> ADP + DTTP  (cytosol)

43. 5'-nucleotidase (dTMP), EC 3.1.3.89
   DTMP + H2O -> Phosphate + Thymidine  (cytosol)
   Genes: NZ_CP028341_1_557

44. Thymidine kinase (ATP:thymidine), EC 2.7.1.21
   ATP + Thymidine -> ADP + DTMP + H+  (cytosol)

45. Uridylate kinase (dUMP), EC 2.7.4.9
   ATP + DUMP <-> ADP + DUDP  (cytosol)
   Genes: NZ_CP028341_1_170

46. Nucleoside-diphosphate kinase (ATP:dUDP), EC 2.7.4.6
   ATP + DUDP <-> ADP + DUTP  (cytosol)

47. Nucleoside-diphosphate kinase (ATP:dCDP), EC 2.7.4.6
   ATP + DCDP <-> ADP + DCTP  (cytosol)

48. Nucleoside triphosphate pyrophosphorylase (dctp), EC 3.6.1.65
   DCTP + H2O -> DCMP + H+ + Diphosphate  (cytosol)
   Genes: NZ_CP028341_1_1788

49. Cytidylate kinase (dCMP), EC 2.7.4.25
   ATP + DCMP <-> ADP + DCDP  (cytosol)

50. 5'-nucleotidase (dCMP), EC 3.1.3.89
   DCMP + H2O -> Deoxycytidine + Phosphate  (cytosol)

51. Deoxycytidine deaminase, EC 3.5.4.5
   Deoxycytidine + H+ + H2O -> Deoxyuridine + Ammonium  (cytosol)

52. Ribonucleoside-triphosphate reductase (CTP) (flavodoxin)
   CTP + Flavodoxin (reduced) - obsolete -> DCTP + H2O + Flavodoxin (oxidized) - obsolete  (cytosol)
   Genes: NZ_CP028341_1_1431 or (NZ_CP028341_1_1430 and NZ_CP028341_1_1431)

53. Ribonucleoside-triphosphate reductase (CTP) (flavodoxin)
   CTP + 2 Flavodoxin reduced + 2 H+ -> DCTP + 2 Flavodoxin semi oxidized + H2O  (cytosol)
   Genes: NZ_CP028341_1_1431 or (NZ_CP028341_1_1430 and NZ_CP028341_1_1431)

54. Pyruvate kinase(4), EC 2.7.1.40
   CDP + H+ + Phosphoenolpyruvate -> CTP + Pyruvate  (cytosol)

55. Ribonucleoside-diphosphate reductase (CDP), EC 1.17.4.1
   CDP + Reduced thioredoxin -> DCDP + H2O + Oxidized thioredoxin  (cytosol)
   Genes: NZ_CP028341_1_1510

56. Diguanylate cyclase
   2 GTP -> 2 Diphosphate + Cyclic diguanosine monophosphate  (cytosol)
   Genes: NZ_CP028341_1_226 or NZ_CP028341_1_395 or NZ_CP028341_1_582 or NZ_CP028341_1_759

57. GTP diphosphohydrolase, EC 3.6.1.5
   GTP + 2 H2O -> GMP + 2 H+ + 2 Phosphate  (cytosol)
   Genes: NZ_CP028341_1_1232

58. GTP amine hydrolysis (spontaneous)
   GTP + H+ + H2O -> Ammonium + XTP  (cytosol)
   Genes: none (spontaneous)

59. Nucleoside triphosphate pyrophosphorylase (xtp), EC 3.6.1.66
   H2O + XTP -> H+ + Diphosphate + Xanthosine 5'-phosphate  (cytosol)
   Genes: NZ_CP028341_1_239

60. Guanylate cyclase, EC 4.6.1.2
   GTP -> 3',5'-Cyclic GMP + Diphosphate  (cytosol)
   Genes: NZ_CP028341_1_930

61. 3',5'-cyclic-nucleotide phosphodiesterase, EC 3.1.4.35
   3',5'-Cyclic GMP + H2O -> GMP + H+  (cytosol)

62. Linear diguanylate phosphodiesterase
   H2O + 5-Phosphoguanylyl(3->5)guanosine -> 2 GMP + H+  (cytosol)

63. Nucleoside-diphosphate kinase (ATP:UDP), EC 2.7.4.6
   ATP + UDP <-> ADP + UTP  (cytosol)

64. Ribonucleoside triphosphate reductase  UTP, EC 1.17.4.2
   Reduced thioredoxin + UTP -> DUTP + H2O + Oxidized thioredoxin  (cytosol)
   Genes: NZ_CP028341_1_1431 or NZ_CP028341_1_1510

65. Ribonucleoside-triphosphate reductase (UTP) (flavodoxin)
   UTP + Flavodoxin (reduced) - obsolete -> DUTP + H2O + Flavodoxin (oxidized) - obsolete  (cytosol)
   Genes: NZ_CP028341_1_1431 or (NZ_CP028341_1_1430 and NZ_CP028341_1_1431)

66. Ribonucleoside-triphosphate reductase (UTP) (flavodoxin)
   2 Flavodoxin reduced + 2 H+ + UTP -> DUTP + 2 Flavodoxin semi oxidized + H2O  (cytosol)
   Genes: NZ_CP028341_1_1431 or (NZ_CP028341_1_1430 and NZ_CP028341_1_1431)

67. Nicotinate-nucleotide adenylyltransferase, EC 2.7.7.18
   ATP + H+ + Nicotinate D-ribonucleotide <-> Deamino-NAD+ + Diphosphate  (cytosol)
   Genes: NZ_CP028341_1_1076

68. 5'-nucleotidase (UMP), EC 3.1.3.5
   H2O + UMP -> Phosphate + Uridine  (periplasm)

69. 5'-nucleotidase (CMP), EC 3.1.3.91
   CMP + H2O -> Cytidine + Phosphate  (cytosol)

70. ATP:cytidine 5'-phosphotransferase, EC 2.7.1.48
   ATP + Cytidine -> ADP + CMP + H+  (cytosol)

71. Cytidine kinase (GTP), EC 2.7.1.48
   Cytidine + GTP -> CMP + GDP + H+  (cytosol)

72. 5'-nucleotidase (AMP), EC 3.1.3.5
   AMP + H2O -> Adenosine + Phosphate  (cytosol)

73. Adenosine kinase, EC 2.7.1.74
   Adenosine + ATP -> ADP + AMP + H+  (cytosol)
   Genes: NZ_CP028341_1_356

74. Nucleoside triphosphate tripolyhydrolase
   GTP + H2O -> Guanosine + Inorganic triphosphate  (cytosol)
   Genes: NZ_CP028341_1_508

75. Guanosine kinase, EC 2.7.1.73
   ATP + Guanosine -> ADP + GMP + H+  (cytosol)

76. Pyruvate kinase(2), EC 2.7.1.40
   H+ + Phosphoenolpyruvate + UDP -> Pyruvate + UTP  (cytosol)

77. Pyruvate kinase(3), EC 2.7.1.40
   GDP + H+ + Phosphoenolpyruvate -> GTP + Pyruvate  (cytosol)

78. Ribonucleoside-diphosphate reductase (ADP), EC 1.17.4.1
   ADP + Reduced thioredoxin -> DADP + H2O + Oxidized thioredoxin  (cytosol)
   Genes: NZ_CP028341_1_1510

79. Deoxyadenylate kinase, EC 2.7.4.3
   ATP + DAMP <-> ADP + DADP  (cytosol)
   Genes: NZ_CP028341_1_1787 or NZ_CP028341_1_356

80. Ribonucleoside-diphosphate reductase (GDP), EC 1.17.4.1
   GDP + Reduced thioredoxin -> DGDP + H2O + Oxidized thioredoxin  (cytosol)
   Genes: NZ_CP028341_1_1510

81. Deoxyguanylate kinase (dGMP:ATP), EC 2.7.4.8
   ATP + DGMP <-> ADP + DGDP  (cytosol)
   Genes: NZ_CP028341_1_552

82. Nucleoside-diphosphate kinase (ATP:dGDP), EC 2.7.4.6
   ATP + DGDP <-> ADP + DGTP  (cytosol)

83. Nucleoside triphosphate pyrophosphorylase (dgtp), EC 3.6.1.19
   DGTP + H2O -> DGMP + H+ + Diphosphate  (cytosol)

84. 5'-nucleotidase (dGMP), EC 3.1.3.89
   DGMP + H2O -> Deoxyguanosine + Phosphate  (cytosol)

85. Nucleoside triphosphate tripolyhydrolase, EC 3.1.5.1
   DGTP + H2O -> Deoxyguanosine + Inorganic triphosphate  (cytosol)
   Genes: NZ_CP028341_1_508

86. Ribonucleoside-diphosphate reductase (UDP), EC 1.17.4.1
   Reduced thioredoxin + UDP -> DUDP + H2O + Oxidized thioredoxin  (cytosol)
   Genes: NZ_CP028341_1_1510

87. Ribonucleoside triphosphate reductase  ATP, EC 1.17.4.2
   ATP + Reduced thioredoxin -> DATP + H2O + Oxidized thioredoxin  (cytosol)
   Genes: NZ_CP028341_1_1431 or NZ_CP028341_1_1510

88. DATP amine hydrolysis (spontaneous)
   DATP + H+ + H2O -> DITP + Ammonium  (cytosol)
   Genes: none (spontaneous)

89. Nucleoside triphosphate pyrophosphorylase (ditp), EC 3.6.1.66
   DITP + H2O -> DIMP + H+ + Diphosphate  (cytosol)
   Genes: NZ_CP028341_1_239

90. 5'-nucleotidase (dIMP)
   DIMP + H2O -> Deoxyinosine + Phosphate  (cytosol)

91. Nucleoside triphosphate pyrophosphorylase (datp), EC 3.6.1.19
   DATP + H2O -> DAMP + H+ + Diphosphate  (cytosol)
   Genes: NZ_CP028341_1_1319

92. Ribonucleoside-triphosphate reductase (ATP) (flavodoxin)
   ATP + Flavodoxin (reduced) - obsolete -> DATP + H2O + Flavodoxin (oxidized) - obsolete  (cytosol)
   Genes: NZ_CP028341_1_1431 or (NZ_CP028341_1_1430 and NZ_CP028341_1_1431)

93. Ribonucleoside-triphosphate reductase (ATP) (flavodoxin)
   ATP + 2 Flavodoxin reduced + 2 H+ -> DATP + 2 Flavodoxin semi oxidized + H2O  (cytosol)
   Genes: NZ_CP028341_1_1431 or (NZ_CP028341_1_1430 and NZ_CP028341_1_1431)

94. Ribonucleoside triphosphate reductase  GTP, EC 1.17.4.2
   GTP + Reduced thioredoxin -> DGTP + H2O + Oxidized thioredoxin  (cytosol)
   Genes: NZ_CP028341_1_1431 or NZ_CP028341_1_1510

95. Ribonucleoside-triphosphate reductase (GTP) (flavodoxin)
   GTP + Flavodoxin (reduced) - obsolete -> DGTP + H2O + Flavodoxin (oxidized) - obsolete  (cytosol)
   Genes: NZ_CP028341_1_1431 or (NZ_CP028341_1_1430 and NZ_CP028341_1_1431)

96. Ribonucleoside-triphosphate reductase (GTP) (flavodoxin)
   2 Flavodoxin reduced + GTP + 2 H+ -> DGTP + 2 Flavodoxin semi oxidized + H2O  (cytosol)
   Genes: NZ_CP028341_1_1431 or (NZ_CP028341_1_1430 and NZ_CP028341_1_1431)